The Consensus Genome-Scale Metabolic Model of Yeast (hongzhonglu/digital_cell_course): Fatty acid biosynthesis
Organism: Saccharomyces cerevisiae S288C
25 reactions and 10 genes.

1. acetyl-CoA ACP transacylase (r_0099)
   acetyl-CoA + ACP1 ⇌ acetyl-ACP + CoA  (mitochondrion)
   Genes: ACP1 [YKL192C]
   Evidence: PMID 15387819

2. acetyl-CoA carboxylase, reaction (r_0109), EC 6.3.4.14
   acetyl-CoA + ATP + bicarbonate → ADP + H+ + malonyl-CoA + phosphate  (cytoplasm)
   Genes: BPL1 [YDL141W] and ACC1 [YNR016C]

3. fatty-acyl-CoA synthase (n-C16:0CoA) (r_2140), EC 2.3.1.86
   acetyl-CoA + 21 H+ + 7 malonyl-CoA + 14 NADPH → 7 CO2 + 7 CoA + 7 H2O + 14 NADP(+) + palmitoyl-CoA  (cytoplasm)
   Genes: FAS1 [YKL182W] and FAS2 [YPL231W]
   Evidence: PMID 22345606

4. fatty-acyl-CoA synthase (n-C18:0CoA) (r_2141), EC 2.3.1.86
   acetyl-CoA + 24 H+ + 8 malonyl-CoA + 16 NADPH → 8 CO2 + 8 CoA + 8 H2O + 16 NADP(+) + stearoyl-CoA  (cytoplasm)
   Genes: FAS1 [YKL182W] and FAS2 [YPL231W]
   Evidence: PMID 22345606

5. 3-hydroxyacyl-thioester dehydratase (trans-but-2-enoyl-ACP) (r_2148), EC 4.2.1.-
   3-hydroxybutanoyl-ACP ⇌ H2O + trans-but-2-enoyl-ACP  (mitochondrion)
   Genes: HTD2 [YHR067W]
   Evidence: PMID 15387819

6. 3-hydroxyacyl-thioester dehydratase (trans-hex-2-enoyl-ACP) (r_2149), EC 4.2.1.-
   3-hydroxyhexanoyl-ACP ⇌ H2O + trans-hex-2-enoyl-ACP  (mitochondrion)
   Genes: HTD2 [YHR067W]
   Evidence: PMID 15387819

7. 3-hydroxyacyl-thioester dehydratase (trans-oct-2-enoyl-ACP) (r_2150), EC 4.2.1.-
   3-hydroxyoctanoyl-ACP ⇌ H2O + trans-oct-2-enoyl-ACP  (mitochondrion)
   Genes: HTD2 [YHR067W]
   Evidence: PMID 15387819
   Note: MetaNetX ID curated (PR #220)

8. fatty-acid--CoA ligase (dodecanoate), ER membrane (r_2194), EC 6.2.1.3
   CoA + ATP + laurate ⇌ lauroyl-CoA + AMP + diphosphate  (endoplasmic reticulum membrane)
   Genes: FAA1 [YOR317W]
   Evidence: PMID 22345606

9. fatty-acid--CoA ligase (tetradecanoate), ER membrane (r_2195), EC 6.2.1.3
   CoA + ATP + myristate ⇌ myristoyl-CoA + AMP + diphosphate  (endoplasmic reticulum membrane)
   Genes: FAA4 [YMR246W] or FAA1 [YOR317W]
   Evidence: PMID 22345606

10. fatty-acid--CoA ligase (hexadecanoate), ER membrane (r_2196), EC 6.2.1.3
   CoA + ATP + palmitate ⇌ palmitoyl-CoA + AMP + diphosphate  (endoplasmic reticulum membrane)
   Genes: FAA4 [YMR246W] or FAA1 [YOR317W]
   Evidence: PMID 22345606

11. fatty-acid--CoA ligase (hexadecenoate), ER membrane (r_2197), EC 6.2.1.3
   CoA + ATP + palmitoleate ⇌ palmitoleoyl-CoA(4-) + AMP + diphosphate  (endoplasmic reticulum membrane)
   Genes: FAA4 [YMR246W] or FAA1 [YOR317W]
   Evidence: PMID 22345606

12. fatty-acid--CoA ligase (octadecanoate), ER membrane (r_2198), EC 6.2.1.3
   CoA + ATP + stearate ⇌ stearoyl-CoA + AMP + diphosphate  (endoplasmic reticulum membrane)
   Genes: FAA4 [YMR246W] or FAA1 [YOR317W]
   Evidence: PMID 22345606

13. fatty-acid--CoA ligase (octadecenoate), ER membrane (r_2199), EC 6.2.1.3
   CoA + ATP + oleate ⇌ oleoyl-CoA + AMP + diphosphate  (endoplasmic reticulum membrane)
   Genes: FAA4 [YMR246W] or FAA1 [YOR317W]
   Evidence: PMID 22345606

14. fatty-acid--CoA ligase (dodecanoate), lipid particle (r_2200), EC 6.2.1.3
   CoA + ATP + laurate ⇌ diphosphate + AMP + lauroyl-CoA  (lipid particle)
   Genes: FAA1 [YOR317W]
   Evidence: PMID 22345606

15. fatty-acid--CoA ligase (tetradecanoate), lipid particle (r_2201), EC 6.2.1.3
   CoA + ATP + myristate ⇌ diphosphate + AMP + myristoyl-CoA  (lipid particle)
   Genes: FAA4 [YMR246W] or FAA1 [YOR317W]
   Evidence: PMID 22345606

16. fatty-acid--CoA ligase (hexadecanoate), lipid particle (r_2202), EC 6.2.1.3
   CoA + ATP + palmitate ⇌ diphosphate + AMP + palmitoyl-CoA  (lipid particle)
   Genes: FAA4 [YMR246W] or FAA1 [YOR317W]
   Evidence: PMID 22345606

17. fatty-acid--CoA ligase (hexadecenoate), lipid particle (r_2203), EC 6.2.1.3
   CoA + ATP + palmitoleate ⇌ diphosphate + AMP + palmitoleoyl-CoA(4-)  (lipid particle)
   Genes: FAA4 [YMR246W] or FAA1 [YOR317W]
   Evidence: PMID 22345606

18. fatty-acid--CoA ligase (octadecanoate), lipid particle (r_2204), EC 6.2.1.3
   CoA + ATP + stearate ⇌ diphosphate + AMP + stearoyl-CoA  (lipid particle)
   Genes: FAA4 [YMR246W] or FAA1 [YOR317W]
   Evidence: PMID 22345606

19. fatty-acid--CoA ligase (octadecenoate), lipid particle (r_2205), EC 6.2.1.3
   CoA + ATP + oleate ⇌ diphosphate + AMP + oleoyl-CoA  (lipid particle)
   Genes: FAA4 [YMR246W] or FAA1 [YOR317W]
   Evidence: PMID 22345606

20. fatty-acid--CoA ligase (octadecanoate), peroxisome (r_2207), EC 6.2.1.3
   ATP + CoA + stearate ⇌ AMP + diphosphate + stearoyl-CoA  (peroxisome)
   Genes: FAA2 [YER015W]
   Evidence: PMID 22345606

21. fatty-acid--CoA ligase (arachidate), cell envelope (r_2209), EC 6.2.1.3
   ATP + CoA + arachidate ⇌ AMP + diphosphate + icosanoyl-CoA  (cell envelope)
   Genes: FAA3 [YIL009W]
   Evidence: PMID 22345606

22. fatty-acid--CoA ligase (behenate), cell envelope (r_2210), EC 6.2.1.3
   ATP + CoA + behenate ⇌ AMP + diphosphate + docosanoyl-CoA  (cell envelope)
   Genes: FAA3 [YIL009W]
   Evidence: PMID 22345606

23. fatty-acid--CoA ligase (lignoceric acid), cell envelope (r_2211), EC 6.2.1.3
   ATP + CoA + lignoceric acid ⇌ AMP + diphosphate + tetracosanoyl-CoA  (cell envelope)
   Genes: FAA3 [YIL009W]
   Evidence: PMID 22345606

24. fatty-acid--CoA ligase (cerotic acid), cell envelope (r_2212), EC 6.2.1.3
   ATP + CoA + cerotic acid ⇌ AMP + diphosphate + hexacosanoyl-CoA  (cell envelope)
   Genes: FAA3 [YIL009W]
   Evidence: PMID 22345606

25. long-chain-fatty-acid---CoA ligase (r_4584), EC 6.2.1.3
   ATP + CoA + (9Z,12Z)-octadecadienoate → AMP + diphosphate + trans-2,cis-9-octadecadienoyl-CoA  (cytoplasm)
   Genes: FAA1 [YOR317W] or FAA2 [YER015W] or FAA4 [YMR246W] or FAA3 [YIL009W]
   Note: metabolites observed in metabolomics data (PR #156)

Genes: ACP1, BPL1, ACC1, FAS1, FAS2, HTD2, FAA1, FAA4, FAA2, FAA3